GintestinalisAssemblageADH (maureencarey/paradigm): Glycine, serine and threonine metabolism
Organism: an organism or community that the file does not name
3 reactions and 2 genes.
The model file names no subsystems; reactions are grouped by the subsystem or pathway that their identifiers have in BiGG, VMH, KEGG or MetaCyc, so a group may be only a fragment of its pathway.

1. Dihydrolipoamide dehydrogenase
   Dihydrolipoyl carrier protein LarG + Nicotinamide adenine dinucleotide => H+ + Lipoyl carrier protein LarG + Nicotinamide adenine dinucleotide - reduced  (cytoplasm)
   Genes: DHA2_33769-t26_1-p1

2. 2-Oxobutanoate dehydrogenase, cytosolic
   2-Oxobutanoate + Coenzyme A + Nicotinamide adenine dinucleotide => CO2 + Nicotinamide adenine dinucleotide - reduced + Propanoyl-CoA  (cytoplasm)
   Genes: DHA2_33769-t26_1-p1

3. Acetyl-CoA:glycine C-acetyltransferase, EC 2.3.1.29, 2.3.1.37
   Acetyl-CoA + Glycine => L-2-Amino-3-oxobutanoate + Coenzyme A + H+  (cytoplasm)
   Genes: DHA2_150155-t26_1-p1